A KEGG organism pathway
Organism: Kosakonia sp. CCTCC M2018092 (Prokaryotes > Bacteria > Enterobacteria > Kosakonia)
Projected from a reference pathway through KEGG orthologs, so not all of it need apply to this organism.

## Reaction sequence 1
Step 1: D-Glucuronate <=> D-Fructuronate (R01482, EC 5.3.1.12). Catalysed by glucuronate isomerase: EH164_02815.
Step 2: D-Fructuronate <=> D-Mannonate. D-Mannonate + NAD+ <=> D-Fructuronate + NADH + H+ (R02454, EC 1.1.1.57). Catalysed by fructuronate reductase: EH164_12140.
Step 3: D-Mannonate <=> 2-Dehydro-3-deoxy-D-gluconate. D-Mannonate <=> 2-Dehydro-3-deoxy-D-gluconate + H2O (R05606, EC 4.2.1.8). Catalysed by mannonate dehydratase: uxuA (EH164_03815), uxuA (EH164_07470); mannonate dehydratase: EH164_16790.
Step 4: 2-Dehydro-3-deoxy-D-gluconate <=> 2-Dehydro-3-deoxy-6-phospho-D-gluconate. ATP + 2-Dehydro-3-deoxy-D-gluconate <=> ADP + 2-Dehydro-3-deoxy-6-phospho-D-gluconate (R01541, EC 2.7.1.45). Catalysed by 2-dehydro-3-deoxygluconokinase: EH164_00805, EH164_00990.
Step 5: 2-Dehydro-3-deoxy-6-phospho-D-gluconate <=> Pyruvate + D-Glyceraldehyde 3-phosphate. 2-Dehydro-3-deoxy-6-phospho-D-gluconate <=> D-Glyceraldehyde 3-phosphate + Pyruvate (R05605, EC 4.1.2.14). Catalysed by 2-dehydro-3-deoxyphosphogluconate aldolase / (4S)-4-hydroxy-2-oxoglutarate aldolase: EH164_09470.

## Reaction sequence 2
Step 1: D-Galacturonate <=> D-Tagaturonate (R01983, EC 5.3.1.12). Catalysed by glucuronate isomerase: EH164_02815.
Step 2: D-Tagaturonate => D-Altronate. D-Altronate + NAD+ <=> D-Tagaturonate + NADH + H+ (R02555, EC 1.1.1.58). Catalysed by tagaturonate reductase: EH164_11980.
Step 3: D-Altronate => 2-Dehydro-3-deoxy-D-gluconate. D-Altronate <=> 2-Dehydro-3-deoxy-D-gluconate + H2O (R01540, EC 4.2.1.7). Catalysed by altronate hydrolase: EH164_02820.
Step 4: 2-Dehydro-3-deoxy-D-gluconate <=> 2-Dehydro-3-deoxy-6-phospho-D-gluconate. Reaction R01541 (EH164_00805, EH164_00990), as in step 4 of reaction sequence 1.
Step 5: 2-Dehydro-3-deoxy-6-phospho-D-gluconate <=> Pyruvate + D-Glyceraldehyde 3-phosphate. Reaction R05605 (EH164_09470), as in step 5 of reaction sequence 1.

## Further reactions
* UDP-glucose <=> UDP-glucuronate. UDP-glucose + H2O + 2 NAD+ <=> UDP-glucuronate + 2 NADH + 2 H+ (R00286, EC 1.1.1.22). Catalysed by UDPglucose 6-dehydrogenase: EH164_08175.
* D-Xylulose <=> D-Xylulose 5-phosphate. ATP + D-Xylulose <=> ADP + D-Xylulose 5-phosphate (R01639, EC 2.7.1.17). Catalysed by xylulokinase: EH164_00720.
* Pectin => Pectate. Pectin + n H2O <=> n Methanol + Pectate (R02362, EC 3.1.1.11). Catalysed by pectinesterase: EH164_03210, EH164_15470.
* D-Glucose 1-phosphate => UDP-glucose. UTP + D-Glucose 1-phosphate <=> Diphosphate + UDP-glucose (R00289, EC 2.7.7.9). Catalysed by UTP--glucose-1-phosphate uridylyltransferase: galF (EH164_08085), galU (EH164_10595).
* L-Gulonate <=> D-Fructuronate. L-Gulonate + NAD+ <=> D-Fructuronate + NADH + H+ (R10848, EC 1.1.1.380). Catalysed by L-gulonate 5-dehydrogenase: EH164_12150.
* L-Xylulose <=> L-Xylulose 1-phosphate. ATP + L-Xylulose <=> ADP + L-Xylulose 1-phosphate (R01902, EC 2.7.1.5). Catalysed by rhamnulokinase: EH164_21965.
* L-Xylulose 1-phosphate <=> Glycerone phosphate + Glycolaldehyde (R01785, EC 4.1.2.19). Catalysed by rhamnulose-1-phosphate aldolase: EH164_21975.
* 2-Dehydro-3-deoxy-D-xylonate <=> Pyruvate. 2-Dehydro-3-deoxy-D-xylonate <=> Pyruvate + Glycolaldehyde (R01782, EC 4.1.2.28). Catalysed by 2-dehydro-3-deoxy-D-pentonate aldolase: EH164_21940.
* D-Xylose <=> D-Xylulose (R01432, EC 5.3.1.5). Catalysed by xylose isomerase: xylA (EH164_00715).
* D-Xylulose <=> D-Lyxose (R01898, EC 5.3.1.15). Catalysed by D-lyxose ketol-isomerase: EH164_20500.
* Pectate => 4-(4-Deoxy-alpha-D-gluc-4-enuronosyl)-D-galacturonate. Pectate <=> 4-(4-Deoxy-alpha-D-gluc-4-enuronosyl)-D-galacturonate + Pectate (R02361, EC 4.2.2.9). Catalysed by pectate disaccharide-lyase: EH164_22305.
* 4-(4-Deoxy-alpha-D-gluc-4-enuronosyl)-D-galacturonate => 5-Dehydro-4-deoxy-D-glucuronate. 4-(4-Deoxy-alpha-D-gluc-4-enuronosyl)-D-galacturonate <=> 2 5-Dehydro-4-deoxy-D-glucuronate (R04382, EC 4.2.2.6). Catalysed by oligogalacturonide lyase: EH164_03900.
* 5-Dehydro-4-deoxy-D-glucuronate <=> (4S)-4,6-Dihydroxy-2,5-dioxohexanoate (R04383, EC 5.3.1.17). Catalysed by 4-deoxy-L-threo-5-hexosulose-uronate ketol-isomerase: EH164_03905.
* Digalacturonate => 4-Deoxy-L-threo-hex-4-enopyranuronate. Digalacturonate <=> 4-Deoxy-L-threo-hex-4-enopyranuronate + D-Galacturonate (R13198, EC 4.2.2.6). Catalysed by oligogalacturonide lyase: EH164_03900.
* 4-Deoxy-L-threo-hex-4-enopyranuronate <=> 5-Dehydro-4-deoxy-D-glucuronate (R13196, EC 4.2.99.25). Catalysed by unsaturated pyranuronate lyase: EH164_03940.
* 2-Dehydro-3-deoxy-D-gluconate <=> (4S)-4,6-Dihydroxy-2,5-dioxohexanoate. 2-Dehydro-3-deoxy-D-gluconate + NAD+ <=> (4S)-4,6-Dihydroxy-2,5-dioxohexanoate + NADH + H+ (R01542, EC 1.1.1.127). Catalysed by 2-dehydro-3-deoxy-D-gluconate 5-dehydrogenase: kduD (EH164_03910), kduD (EH164_12875).
* D-Ribulose 5-phosphate <=> D-Xylulose 5-phosphate (R01529, EC 5.1.3.1). Catalysed by ribulose-phosphate 3-epimerase: EH164_01655.
* D-Ribulose <=> D-Ribulose 5-phosphate. ATP + D-Ribulose <=> ADP + D-Ribulose 5-phosphate (R01526, EC 2.7.1.16, 2.7.1.47). Catalysed by L-ribulokinase: araB (EH164_18700); D-ribulokinase: EH164_14145.
* L-Arabinose <=> L-Ribulose (R01761, EC 5.3.1.4). Catalysed by L-arabinose isomerase: EH164_18705.
* L-Ribulose <=> L-Ribulose 5-phosphate. ATP + L-Ribulose <=> ADP + L-Ribulose 5-phosphate (R02439, EC 2.7.1.16). Catalysed by L-ribulokinase: araB.
* L-Ribulose 5-phosphate <=> D-Xylulose 5-phosphate (R05850, EC 5.1.3.4). Catalysed by L-ribulose-5-phosphate 4-epimerase: araD (EH164_18710).

## Compounds on the reference map, across all species
Pyruvate; 2-Oxoglutarate; UDP-glucose; D-Glucose 1-phosphate; Glycerone phosphate; Glycerol; UDP-glucuronate; D-Xylose; D-Glucuronate; D-Ribulose 5-phosphate; 2-Dehydro-3-deoxy-D-gluconate; D-Arabinose; D-Xylulose 5-phosphate; L-Arabinose; Glycolaldehyde; D-Ribulose; D-Xylulose; L-Xylulose; D-Galacturonate; Xylitol; 2,5-Dioxopentanoate; Pectate; Ribitol; D-Lyxose; D-Xylonate; L-Ribulose; D-Mannonate; L-Arabitol; D-Tagaturonate; 3-Dehydro-L-gulonate; Pectin; CDP-ribitol; L-Gulonate; D-Altronate; D-Fructuronate; D-Ribitol 5-phosphate; L-Ribulose 5-phosphate; L-Lyxose; D-Arabitol; D-Xylonolactone; Digalacturonate; L-Glyceraldehyde; D-Xylono-1,4-lactone; beta-D-Glucuronoside; L-Xylulose 5-phosphate; 2-Dehydro-3-deoxy-D-xylonate; 5-Dehydro-4-deoxy-D-glucuronate; (4S)-4,6-Dihydroxy-2,5-dioxohexanoate; (4R,5S)-4,5,6-Trihydroxy-2,3-dioxohexanoate; D-Glucuronate 1-phosphate; L-Xylonate; L-Lyxonate; 4-(4-Deoxy-alpha-D-gluc-4-enuronosyl)-D-galacturonate; L-Xylulose 1-phosphate; 3-Dehydro-L-gulonate 6-phosphate; L-Galactonate; 2-Dehydro-3-deoxy-L-galactonate; D-Ribulose 1-phosphate; 4-Deoxy-L-threo-hex-4-enopyranuronate

The pathway described above: Pentose and glucuronate interconversions - Kosakonia sp. CCTCC M2018092
KEGG pathway kot00040
Class: Metabolism > Carbohydrate metabolism

## Modules complete in this genome
* Glucuronate degradation, glucuronate => pyruvate + glyceraldehyde-3P (M00061)
* Galacturonate degradation, bacteria, galacturonate => pyruvate + glyceraldehyde-3P (M00631)

## Related pathways
* Glycolysis / Gluconeogenesis; Citrate cycle (TCA cycle); Pentose phosphate pathway; Galactose metabolism; Ascorbate and aldarate metabolism; Amino sugar and nucleotide sugar metabolism; Glycerolipid metabolism; Inositol phosphate metabolism; Riboflavin metabolism
